One subsystem of AGORA2 Klebsiella pneumoniae ATCC BAA 2146, a genome-scale metabolic model of Klebsiella pneumoniae ATCC BAA 2146, version 2.01: 69 reactions and 63 genes.
Reactions are grouped by the subsystem they have in other AGORA2 strains.

- 2 Atrazine + O2 ⇌ 2 Acetone + 2 Deisopropylatrazine in the cytoplasm. Atrazine: acetone transferase, encoded by WP_004151219.1.
- 2 Deethylatrazine + O2 ⇌ 2 Acetone + 2 Deisopropyldeethylatrazine in the cytoplasm. Deethylatrazine monooxygenase, encoded by WP_004151219.1.
- 2 Deisopropylatrazine + O2 ⇌ 2 Acetaldehyde + 2 Deisopropyldeethylatrazine in the cytoplasm. Deisopropylatrazine monooxygenase, encoded by WP_004151219.1.
- 2 Atrazine + O2 ⇌ 2 Acetaldehyde + 2 Deethylatrazine in the cytoplasm. Atrazine: Deethylatrazine methyltransferase, encoded by WP_004151219.1.
- Fluoroacetaldehyde + L-threonine ⇌ 4-Fluoro-L-threonine + Acetaldehyde in the cytoplasm. fluoroacetaldehyde:L-threonine aldehydetransferase, encoded by WP_004149616.1.
- Aldophosphamide + H+ + NADH ⇌ Alcophosphamide + NAD+ in the cytoplasm. alcophosphamide:NAD+ oxidoreductase, encoded by WP_004177639.1 or WP_002901714.1 or G000_RS02260 or G000_RS15145 or WP_002901258.1 or WP_004173216.1 or G000_RS16050 or WP_004151427.1 or G000_RS06215 or G000_RS05435 or WP_002904422.1 or WP_004217197.1 or G000_RS18030 or G000_RS16860.
- H2O + NAD+ + o-Formylbenzoic acid ⇌ 2 H+ + NADH + Phthalate in the cytoplasm. 2-carboxybenzaldehyde dehydrogenase, encoded by G000_RS06565 or WP_002920570.1 or WP_004199947.1 or WP_002913227.1 or G000_RS17290.
- 2-Hydroxy-6-oxo-6-(2-carboxyphenyl)-hexa-2,4-dienoate + H2O ⇌ H+ + 2-Oxopent-4-enoate + Phthalate in the cytoplasm. 2-Hydroxy-6-oxo-6-(2-carboxyphenyl)-hexa-2,4-dienoate hydrolase, encoded by G000_RS09920.
- 2-Hydroxy-6-oxo-(2-aminophenyl)-hexa-2,4-dienoate + H2O ⇌ anthranilate + H+ + 2-Oxopent-4-enoate in the cytoplasm. 2-Hydroxy-6-oxo-(2-aminophenyl)-hexa-2,4-dienoate benzoylhydrolase, encoded by G000_RS09920.
- 2-Hydroxy-6-oxo-octa-2,4-dienoate + H2O ⇌ H+ + 2-Oxopent-4-enoate + Propionate in the cytoplasm. 2-Hydroxy-6-oxo-octa-2,4-dienoate acylhydrolase, encoded by G000_RS09920.
- Cyclohexylamine + H2O + O2 → Cyclohexanone + Hydrogen peroxide + Ammonium in the cytoplasm. Cyclohexylamine:oxygen oxidoreductase (deaminating), encoded by WP_002914076.1 or G000_RS11425 or WP_004152217.1.
- (1-Hydroxycyclohexan-1-yl)acetyl-CoA ⇌ Acetyl-CoA + Cyclohexanone + H+ in the cytoplasm. (1-Hydroxycyclohexan-1-yl)acetyl-CoA cyclohexanone-lyase, encoded by G000_RS15565 or WP_004200233.1.
- Cyclohexane + H+ + NADH + O2 → Cyclohexanol + H2O + NAD+ in the cytoplasm. Cyclohexane Reductase (NADH), encoded by WP_004151219.1.
- H+ + Monochlorobenzene + NADH + O2 → 3-Chloro-cis-1,2-dihydroxycyclohexa-3,5-diene + NAD+ in the cytoplasm. Chlorobenzene Reductase, encoded by G000_RS20390.
- cis-3-Chloro-2-propene-1-ol + NAD+ ⇌ cis-3-Chloroallyl aldehyde + H+ + NADH in the cytoplasm. cis-3-Chloro-2-propene-1-ol:NAD+ oxidoreductase, encoded by G000_RS05435 or G000_RS06215 or G000_RS16050 or WP_004151427.1 or G000_RS16860 or G000_RS18030 or WP_002904422.1 or WP_004217197.1 or G000_RS02260 or WP_002901714.1 or WP_004177639.1 or WP_004173216.1 or WP_002901258.1 or G000_RS15145.
- Cephalosporin C + H2O ⇌ Acetate + Deacetylcephalosporin C + H+ in the cytoplasm. Cephalosporin-C acetylhdrolase, encoded by WP_002883417.1.
- Carbazole + H+ + NADH + O2 → 2-Aminobiphenyl-2,3-diol + NAD+ in the cytoplasm. 9H-carbazole,NADH:oxygen oxidoreductase (2,3-hydroxylating), encoded by G000_RS20390.
- Dibenzo-p-dioxin + NADH + O2 → NAD+ + 2,2,3-Trihydroxydiphenylether in the cytoplasm. Dibenzo-p-dioxin Reductase, encoded by G000_RS20390.
- 3,4-Dichloroaniline + Malonyl-CoA ⇌ N-(3,4-Dichlorophenyl)-malonamate + CoA in the cytoplasm. Malonyl-CoA:3,4-dichloroaniline N-malonyltransferase, encoded by WP_002906551.1 or G000_RS16705.
- 1,4-Dichlorobenzene + H+ + NADH + O2 → 3,6-Dichloro-cis-1,2-dihydroxycyclohexa-3,5-diene + NAD+ in the cytoplasm. 1,4-Dichlorobenzene Reductase, encoded by G000_RS20390.
- Dichloromethane + H2O ⇌ 2 Hydrochloric Acid + formaldehyde in the cytoplasm. Dichloromethane chloride-lyase (chloride-hydrolysing), encoded by G000_RS08340 or G000_RS04100 or WP_002883383.1.
- formaldehyde + Mycothiol + NAD+ ⇌ H+ + NADH + S-Formylmycothiol in the cytoplasm. formaldehyde:NAD+ oxidoreductase (mycothiol-formylating), encoded by WP_004199947.1 or WP_002920570.1 or WP_002913227.1 or G000_RS17290 or G000_RS06565.
- 2,3-Dihydroxybenzoate ⇌ Catechol + CO2 in the cytoplasm. 2,3-Dihydroxybenzoate carboxy-lyase, encoded by WP_004200173.1.
- 5,6-Dihydro-5-fluorouracil + H2O ⇌ alpha-Fluoro-beta-ureidopropionic acid + H+ in the cytoplasm. 5,6-dihydro-5-fluorouracil amidohydrolase, encoded by G000_RS01155 or G000_RS00325 or G000_RS00015 or G000_RS13050 or G000_RS01285 or G000_RS18185 or G000_RS01795.
- Dibenzofuran + H+ + NADH + O2 → NAD+ + 2,2,3-Trihydroxybiphenyl in the cytoplasm. Dibenzofuran Reductase, encoded by G000_RS20390.
- 5-Deoxy-5-fluorocytidine + H2O + H+ ⇌ 5-Deoxy-5-fluorouridine + Ammonium in the cytoplasm. 5-deoxy-5-fluorocytidine aminohydrolase, encoded by G000_RS23685.
- 2,5-Dioxopiperazine + H2O ⇌ Glycylglycine in the cytoplasm. 2,5-Dioxopiperazine amidohydrolase, encoded by WP_002904788.1.
- Ethylbenzene + H+ + NADH + O2 → cis-1,2-Dihydro-3-ethylcatechol + NAD+ in the cytoplasm. Ethylbenzene Reductase, encoded by G000_RS20390.
- Fluorobenzene + H+ + NADH + O2 → 1-Fluorocyclohexadiene-cis,cis-1,2-diol + NAD+ in the cytoplasm. Fluorobenzene Reductase: NADPH, encoded by G000_RS20390.
- Fluorobenzene + H+ + NADH + O2 → 4-Fluorocyclohexadiene-cis,cis-1,2-diol + NAD+ in the cytoplasm. Fluorobenzene Reductase: NADH, encoded by G000_RS20390.
- 4-Sulfobenzaldehyde + H2O + NAD+ ⇌ 4-Sulfobenzoate + 2 H+ + NADH in the cytoplasm. 4-formylbenzenesulfonate:NAD+ oxidoreductase, encoded by WP_004200088.1.
- 5-Fluorodeoxyuridine + ATP ⇌ 5-Fluorodeoxyuridine monophosphate + ADP in the cytoplasm. ATP:5-fluorodeoxyuridine 5-phosphotransferase, encoded by WP_002915158.1.
- Diphenylenemethane + H+ + NADH + O2 → Diphenylene carbinol + H2O + NAD+ in the cytoplasm. fluorene,NADH:oxygen oxidoreductase, encoded by G000_RS20390.
- 5-Fluorouridine + ATP ⇌ 5-Fluorouridine monophosphate + ADP in the cytoplasm. ATP:5-fluorouridine 5-phosphotransferase, encoded by WP_004151082.1 or G000_RS10045.
- 5-Fluorouracil + H+ + 5-Phospho-alpha-D-ribose 1-diphosphate ⇌ 5-Fluorouridine monophosphate + Diphosphate in the cytoplasm. 5-fluorouridine monophosphate:diphosphate phospho-alpha-D-ribosyl-transferase, encoded by G000_RS12645 or WP_002913213.1.
- ATP + Guanidinoethyl methyl phosphate ⇌ ADP + H+ + N-Phosphoguanidinoethyl methyl phosphate in the cytoplasm. ATP:guanidinoethyyl-methyl-phosphate phosphotransferase, encoded by G000_RS12020.
- 4-Hydroxybenzoylformate + H+ ⇌ 4-Hydroxybenzaldehyde (iJN746) + CO2 in the cytoplasm. 4-Hydroxybenzoylformate carboxy-lyase, encoded by G000_RS19190 or G000_RS20380.
- Chloral Hydrate + H+ + NADH → Trichloroethanol + H2O + NAD+ in the cytoplasm. Trichloroethanol:NAD+ Oxidoreductase (EC 1.1.1.1), encoded by G000_RS15145 or WP_002901258.1 or WP_004173216.1 or WP_004177639.1 or WP_002901714.1 or G000_RS02260 or WP_002904422.1 or WP_004217197.1 or G000_RS18030 or G000_RS16860 or G000_RS16050 or WP_004151427.1 or G000_RS06215 or G000_RS05435.
- 2-Hydroxy-4-hydroxymethyl-benzaldehyde + H2O + NAD+ ⇌ 4-Hydroxymethylsalicylate + 2 H+ + NADH in the cytoplasm. 4-Hydroxymethylsalicylaldehyde: NAD+ Oxidoreductase, encoded by WP_002920570.1 or WP_004199947.1 or WP_002913227.1 or G000_RS17290 or G000_RS06565.
- 1-Hydroxy-2-naphthaldehyde + H2O + NAD+ ⇌ 1-Hydroxy-2-naphthoate + 2 H+ + NADH in the cytoplasm. 1-Hydroxy-2-naphthaldehyde: NAD+ Oxidoreductase, encoded by G000_RS17290 or WP_004199947.1 or WP_002920570.1 or WP_002913227.1 or G000_RS06565.
- 6-Oxo-2-hydroxycyclohexane-1-carboxyl-CoA + H2O ⇌ 3-Hydroxypimelyl-CoA + H+ in the cytoplasm. 2-hydroxy-6-oxocyclohexane-1-carbonyl-CoA hydrolase (decyclizing), encoded by G000_RS13190 or WP_004200489.1.
- 6-Ketoxycyclohex-1-ene-1-carboxyl-CoA + 2 H2O ⇌ 3-Hydroxypimelyl-CoA + H+ in the cytoplasm. 6-oxocyclohex-1-ene-1-carbonyl-CoA hydrolase (decyclizing), encoded by G000_RS09920.
- 4-Hydroxy-5-phenyltetrahydro-1,3-oxazin-2-one + NAD+ ⇌ 5-Phenyl-1,3-oxazinane-2,4-dione + H+ + NADH in the cytoplasm. 4-hydroxy-5-phenyltetrahydro-1,3-oxazin-2-one:NAD+ oxidoreductase, encoded by WP_004151427.1 or G000_RS16050 or G000_RS05435 or G000_RS06215 or WP_004217197.1 or WP_002904422.1 or G000_RS16860 or G000_RS18030 or G000_RS02260 or WP_002901714.1 or WP_004177639.1 or G000_RS15145 or WP_002901258.1 or WP_004173216.1.
- 3-Isopropylbut-3-enoyl-CoA + H2O ⇌ 3-Isopropylbut-3-enoic acid + CoA + 2 H+ in the cytoplasm. 3-Isopropylbut-3-enoyl-CoA thioesterase, encoded by G000_RS13190 or WP_004200489.1.
- H+ + NADH + O2 + p-Cumate → cis-2,3-Dihydroxy-2,3-dihydro-p-cumate + NAD+ in the cytoplasm. 4-isopropylbenzoate:oxygen 2,3-oxidoreductase, encoded by G000_RS20390.
- 4-Isopropenyl-2-ketocyclohexane-1-carboxyl-CoA + H2O ⇌ 3-Isopropenylpimelyl-CoA + H+ in the cytoplasm. 4-Isopropenyl-2-oxy-cyclohexanecarboxyl-CoA Hydrolase, encoded by G000_RS09920.
- 2-Oxocyclohexane-1-carbonyl-CoA + H2O ⇌ 2 H+ + Pimeloyl-CoA in the cytoplasm. 2-Ketocyclohexane-1-carboxyl-CoA Hydrolase, encoded by G000_RS13190 or WP_004200489.1.
- ATP + Deoxy-5-methylcytidylate ⇌ 5-Methyldeoxycytidine diphosphate + ADP in the cytoplasm. ATP:5-methyldeoxycytidine-5-phosphate phosphotransferase, encoded by WP_002889306.1.
- H2O + 2-Hydroxy-3-methylbenzaldehyde + NAD+ ⇌ 3-Methylsalicylate + 2 H+ + NADH in the cytoplasm. 3-Methylsalicylaldehyde: NAD+ Oxidoreductase, encoded by G000_RS06565 or WP_002920570.1 or WP_004199947.1 or WP_002913227.1 or G000_RS17290.
- H+ + NADPH + Narbomycin + O2 → H2O + NADP+ + Pikromycin in the cytoplasm. narbomycin,reduced ferredoxin:oxygen oxidoreductase (pikromycin-forming), encoded by WP_004151384.1.
- 1-Naphthaldehyde + H2O + NAD+ ⇌ alpha-Naphthoic acid + 2 H+ + NADH in the cytoplasm. 1-Naphthaldehyde: NAD+ Oxidoreductase, encoded by G000_RS17290 or WP_002920570.1 or WP_002913227.1 or WP_004199947.1 or G000_RS06565.
- alpha-Naphthoic acid + H+ + NADH + O2 → cis-1,2-Dihydroxy-1,2-dihydro-8-carboxynaphthalene + NAD+ in the cytoplasm. 1-Naphthoate Reductase, encoded by G000_RS20390.
- 2-Naphthaldehyde + H2O + NAD+ ⇌ beta-Naphthoic acid + 2 H+ + NADH in the cytoplasm. 2-Naphthaldehyde: NAD+ Oxidoreductase, encoded by G000_RS06565 or WP_004199947.1 or WP_002920570.1 or WP_002913227.1 or G000_RS17290.
- 6-Oxo-2-hydroxy-7-(4-chlorophenyl)-3,8,8-trichloroocta-2E,4E,7E- trienoate + H2O ⇌ 2-(4-Chlorophenyl)-3,3-dichloropropenoate + H+ + 2-Hydroxy-3-chloropenta-2,4-dienoate in the cytoplasm. 6-Oxo-2-hydroxy-7-(4-chlorophenyl)-3,8,8-trichloroocta-2E,4E,7E-trienoate hydrolase, encoded by G000_RS09920.
- 2-Methylbenzoic acid + H+ + NADH + O2 → 1,2-Dihydroxy-6-methylcyclohexa-3,5-dienecarboxylate + NAD+ in the cytoplasm. o-Toluate Reductase, encoded by G000_RS20390.
- H2O + Penicillin ⇌ H+ + Penicilloic acid in the cytoplasm. Penicillin hydrolase, encoded by G000_RS01795 or G000_RS18185 or G000_RS01285 or G000_RS01155 or G000_RS00325 or G000_RS13050 or G000_RS00015.
- H2O + Penicillin G → Benzylpenicilloic acid + H+ in the cytoplasm. Penicillin G Hydrolase, encoded by G000_RS01795 or G000_RS01155 or G000_RS00325 or G000_RS13050 or G000_RS00015 or G000_RS01285 or G000_RS18185.
- H2O + Paraoxon ⇌ 4-nitrophenolate + Diethylphosphoric acid + H+ in the cytoplasm. Paraoxon Hydrolase, encoded by WP_002923203.1 or G000_RS05230.
- H2O + Parathion ⇌ 4-nitrophenolate + Diethylthiophosphoric acid + H+ in the cytoplasm. Parathion Hydrolase, encoded by WP_002923203.1 or G000_RS05230.
- 2-Phenyl-1,3-propanediol monocarbamate + NAD+ ⇌ 3-Carbamoyl-2-phenylpropionaldehyde + H+ + NADH in the cytoplasm. 2-phenyl-1,3-propanediol monocarbamate:NAD+ oxidoreductase, encoded by WP_002904422.1 or WP_004217197.1 or G000_RS18030 or G000_RS16860 or G000_RS16050 or WP_004151427.1 or G000_RS06215 or G000_RS05435 or WP_002901258.1 or G000_RS15145 or WP_004173216.1 or WP_004177639.1 or G000_RS02260 or WP_002901714.1.
- Styrene oxide ⇌ phenylacetaldehyde in the cytoplasm. Styrene-oxide isomerase, encoded by WP_002915711.1.
- H+ + NADH + O2 + Styrene → NAD+ + Styrene cis-glycol in the cytoplasm. Styrene Reductase, encoded by G000_RS20390.
- H+ + NADH + O2 + Trichlorobenzene A → NAD+ + 3,4,6-Trichloro-cis-1,2-dihydroxycyclohexa-3,5-diene in the cytoplasm. 1,2,4-Trichlorobenzene Reductase, encoded by G000_RS20390.
- NAD+ + trans-3-Chloro-2-propene-1-ol ⇌ H+ + NADH + trans-3-Chloroallyl aldehyde in the cytoplasm. trans-3-Chloro-2-propene-1-ol:NAD+ oxidoreductase, encoded by G000_RS16050 or WP_004151427.1 or G000_RS05435 or G000_RS06215 or WP_002904422.1 or WP_004217197.1 or G000_RS16860 or G000_RS18030 or WP_002901714.1 or G000_RS02260 or WP_004177639.1 or G000_RS15145 or WP_002901258.1 or WP_004173216.1.
- Hydroxymethylbenzene|Phenylcarbinol|Phenylmethanol|Benzenemethanol|alpha-Hydroxytoluene|Benzyl alcohol + Oxidized ferredoxin + H2O ⇌ Reduced ferredoxin + O2 + Toluene in the cytoplasm. toluene, ferredoxin:oxygen oxidoreductase, encoded by WP_004151219.1.
- 6-Thioinosine 5-monophosphate + H2O + NAD+ ⇌ 6-Thioxanthine 5-monophosphate + H+ + NADH in the cytoplasm. 6-thioinosine 5-monophosphate:NAD+ oxidoreductase, encoded by WP_004151980.1.
- NADH + O2 + Toluene-4-sulfonate → 4-Methylcatechol + NAD+ + Sulfite in the cytoplasm. toluene-4-sulfonate,NADH:oxygen oxidoreductase (3,4-hydroxylating, sulfite-forming), encoded by G000_RS20390.
- H+ + NADPH + O2 + Toluate → cis-1,2-Dihydroxy-4-methylcyclohexa-3,5-diene-1-carboxylate + NADP+ in the cytoplasm. Toluate Reductase, encoded by G000_RS20390.
- ATP + Viomycin ⇌ ADP + H+ + O-Phosphoviomycin in the cytoplasm. ATP:viomycin O-phosphotransferase, encoded by G000_RS03520 or WP_002884819.1.

Subsystem: Xenobiotics metabolism